SRR9274972.asm1 (Gibbons-Lab/2021_microbiome_course_data): Amino acid metabolism: Valine, Leucine and Isoleucine biosynthesis
Organism: an organism or community that the file does not name
3 reactions and 3 genes.
The model file names no subsystems; reactions are grouped by the subsystem or pathway that their identifiers have in BiGG, VMH, KEGG or MetaCyc, so a group may be only a fragment of its pathway.

1. Acetolactate synthase (step 2) (ACLSb)
   2-(alpha-Hydroxyethyl)thiamine diphosphate + Pyruvate => (S)-2-Acetolactate + Thiamine diphosphate  (cytosol)
   Genes: k141_28_2 or k141_28_282

2. Ketol-acid reductoisomerase (KARI_1)
   (S)-2-Aceto-2-hydroxybutanoate => (R)-3-Hydroxy-3-methyl-2-oxopentanoate  (cytosol)
   Genes: k141_27_112

3. Ketol-acid reductoisomerase, (R)-2,3-Dihydroxy-3-methylpentanoate forming (KARI_23dhmp_1)
   (R)-3-Hydroxy-3-methyl-2-oxopentanoate + H+ + NADPH => (R)-2,3-Dihydroxy-3-methylpentanoate + NADP+  (cytosol)
   Genes: k141_27_112